AGORA2 Moraxella catarrhalis CO72: Ubiquinone and other terpenoid-quinone biosynthesis
Organism: Moraxella catarrhalis CO72
14 reactions and 8 genes.
Reactions are grouped by the subsystem they have in other AGORA2 strains.

1. oxidoreductase (2OMMBOX), EC 1.14.13.-
   2-Octaprenyl-3-methyl-6-methoxy-1,4-benzoquinone + NADPH + O2 -> H2O + NADP+ + 2-Octaprenyl-3-methyl-5-hydroxy-6-methoxy-1,4-benzoquinone  (cytoplasm)
   Genes: 857573.3.598_16.peg

2. 3-demethylubiquinone-9 3-o-methyltransferase (DMQMT2), EC 2.1.1.64
   S-Adenosyl-L-methionine + 2-Octaprenyl-3-methyl-5-hydroxy-6-methoxy-1,4-benzoquinone <-> S-Adenosyl-L-homocysteine + Ubiquinone-8  (cytoplasm)
   Genes: 857573.3.1649_11.peg or 857573.3.1649_11.peg or 857573.3.1925_11.peg or 857573.3.1925_11.peg

3. S-adenosylmethione:2-demthylmenaquinone methyltransferase (menaquinone 8) (AMMQT8r)
   2-Demethylmenaquinone 8 + S-Adenosyl-L-methionine <-> S-Adenosyl-L-homocysteine + H+ + Menaquinone 8  (cytoplasm)
   Genes: 857573.3.1041.peg

4. S-adenosylmethione:2-demthylmenaquinole methyltransferase (menaquinone 8) (AMMQLT8), EC 2.1.1.163
   2-Demethylmenaquinol 8 + S-Adenosyl-L-methionine -> S-Adenosyl-L-homocysteine + H+ + Menaquinol 8  (cytoplasm)

5. Chorismate pyruvate lyase (CHRPL), EC 4.1.3.40
   chorismate -> 4-hydroxybenzoate + Pyruvate  (cytoplasm)
   Genes: 857573.3.244_1.peg

6. Hydroxybenzoate octaprenyltransferase (HBZOPT), EC 2.5.1.39
   4-hydroxybenzoate + all-trans-Octaprenyl diphosphate -> 3-Octaprenyl-4-hydroxybenzoate + Diphosphate  (cytoplasm)
   Genes: 857573.3.1892_4.peg

7. Octaprenyl-hydroxybenzoate decarboxylase (OPHBDC), EC 4.1.1.-
   3-Octaprenyl-4-hydroxybenzoate + H+ -> 2-Octaprenylphenol + CO2  (cytoplasm)
   Genes: 857573.3.921_7.peg

8. 2-Octaprenylphenol hydroxylase (anaerobic) (OPHHX3)
   2-Octaprenylphenol + 2 ATP + 3 H2O + NAD+ -> 2-Octaprenyl-6-hydroxyphenol + 2 ADP + 3 H+ + NADH + 2 phosphate  (cytoplasm)

9. 2-octaprenyl-6-hydroxyphenol methylase (OHPHM), EC 2.1.1.222, 2.1.1.64
   2-Octaprenyl-6-hydroxyphenol + S-Adenosyl-L-methionine -> 2-Octaprenyl-6-methoxyphenol + S-Adenosyl-L-homocysteine + H+  (cytoplasm)
   Genes: 857573.3.1649_11.peg or 857573.3.1649_11.peg or 857573.3.1925_11.peg or 857573.3.1925_11.peg

10. 2-octaprenyl-6-methoxyphenol hydroxylase (2OMPHH), EC 1.14.13.-
   2-Octaprenyl-6-methoxyphenol + O2 -> 2-Octaprenyl-6-methoxy-1,4-benzoquinone + H2O  (cytoplasm)
   Genes: 857573.3.1811.peg

11. 2-octaprenyl-6-methoxyphenol hydroxylase (anaerobic) (OMPHHX3), EC 1.14.13.-
   2-Octaprenyl-6-methoxyphenol + 2 ATP + 3 H2O + NAD+ -> 2-Octaprenyl-6-methoxy-1,4-benzoquinol + 2 ADP + 3 H+ + NADH + 2 phosphate  (cytoplasm)

12. 2-Octaprenyl-6-methoxy-benzoquinol methylase (OMBZLM), EC 2.1.1.201
   2-Octaprenyl-6-methoxy-1,4-benzoquinol + S-Adenosyl-L-methionine -> 2-Octaprenyl-3-methyl-6-methoxy- 1,4-benzoquinol + S-Adenosyl-L-homocysteine + H+  (cytoplasm)

13. 2-Octaprenyl-3-methyl-6-methoxy-1,4-benzoquinol hydroxylase (anaerobic) (OMMBLHX3), EC 1.14.13.-
   2-Octaprenyl-3-methyl-6-methoxy- 1,4-benzoquinol + 2 ATP + 3 H2O + NAD+ -> 2-Octaprenyl-3-methyl-5-hydroxy-6-methoxy-1,4-benzoquinol + 2 ADP + 3 H+ + NADH + 2 phosphate  (cytoplasm)

14. 3-Dimethylubiquinonol 3-methyltransferase (DMQMT), EC 2.1.1.64
   2-Octaprenyl-3-methyl-5-hydroxy-6-methoxy-1,4-benzoquinol + S-Adenosyl-L-methionine -> S-Adenosyl-L-homocysteine + H+ + Ubiquinol-8  (cytoplasm)